One subsystem of GCA_000742135.1 (dienerlab/2026_strain_course), a genome-scale metabolic model of an organism or community that the file does not name: 3 reactions and 1 gene.

1. Formate:tetrahydrofolate ligase (ADP-forming), EC 6.3.4.3
   ATP + Formate + Tetrahydrofolate => Phosphate + ADP + 10-Formyltetrahydrofolate  (cytosol)
   KEGG R00943; MetaNetX MNXR99672

2. 5,10-Methenyltetrahydrofolate 5-hydrolase(decyclizing), EC 3.5.4.9
   H2O + 5-10-Methenyltetrahydrofolate <=> H+ + 10-Formyltetrahydrofolate  (cytosol)
   Genes: KN046818_1_959
   KEGG R01655; MetaNetX MNXR101748

3. 5,10-methylenetetrahydrofolate:NADP+ oxidoreductase, EC 1.5.1.5
   NADP + 5-10-Methylenetetrahydrofolate <=> NADPH + 5-10-Methenyltetrahydrofolate  (cytosol)
   Genes: KN046818_1_959
   KEGG R01220; MetaNetX MNXR101749

Subsystem: formate assimilation into 5,10-methylenetetrahydrofolate